Cardiolipin Biosynthesis CL(18:2(9Z,12Z)/22:5(4Z,7Z,10Z,13Z,16Z)/22:5(4Z,7Z,10Z,13Z,16Z)/18:1(11Z)) (SMP0079686, PW080702)

Organism: Bos taurus
Category: Metabolic

Summary:
Cardiolipin (CL) is an important component of the inner mitochondrial membrane where it constitutes about 20% of the total lipid composition. It is essential for the optimal function of numerous enzymes that are involved in mitochondrial energy metabolism. (Wikipedia) Cardiolipin biosynthesis occurs mainly in the mitochondria, but there also exists an alternative synthesis route for CDP-diacylglycerol that takes place in the endoplasmic reticulum. This second route may supplement this pathway. All membrane-localized enzymes are coloured dark green in the image. First, dihydroxyacetone phosphate (or glycerone phosphate) from glycolysis is used by the cytosolic enzyme glycerol-3-phosphate dehydrogenase [NAD(+)] to synthesize sn-glycerol 3-phosphate. Second, the mitochondrial outer membrane enzyme glycerol-3-phosphate acyltransferase esterifies an acyl-group to the sn-1 position of sn-glycerol 3-phosphate to form 1-acyl-sn-glycerol 3-phosphate (lysophosphatidic acid or LPA). Third, the enzyme 1-acyl-sn-glycerol-3-phosphate acyltransferase converts LPA into phosphatidic acid (PA or 1,2-diacyl-sn-glycerol 3-phosphate) by esterifying an acyl-group to the sn-2 position of the glycerol backbone. PA is then transferred to the inner mitochondrial membrane to continue cardiolipin synthesis. Fourth, magnesium-dependent phosphatidate cytidylyltransferase catalyzes the conversion of PA into CDP-diacylglycerol. Fifth, CDP-diacylglycerol--glycerol-3-phosphate 3-phosphatidyltransferase synthesizes phosphatidylglycerophosphate (PGP). Sixth, phosphatidylglycerophosphatase and protein-tyrosine phosphatase dephosphorylates PGP to form phosphatidylglycerol (PG). Last, cardiolipin synthase catalyzes the synthesis of cardiolipin by transferring a phosphatidyl group from a second CDP-diacylglycerol to PG. It requires a divalent metal cation cofactor.

Proteins:
Glycerol-3-phosphate dehydrogenase [NAD(+)], cytoplasmic (GPD1, Q5EA88); Phosphatidate cytidylyltransferase 2 (CDS2, A0JNC1); Dihydroxyacetone phosphate acyltransferase (GNPAT, A4IF87); CDP-diacylglycerol--glycerol-3-phosphate 3-phosphatidyltransferase, mitochondrial (PGS1, Q2KJ28); CRLS1 protein (CRLS1, A5PJS7); Protein tyrosine phosphatase, mitochondrial 1 (PTPMT1, Q2NKZ7); 1-acyl-sn-glycerol-3-phosphate acyltransferase delta (AGPAT4, Q5E9R2)

Metabolites:
CDP-DG(18:2(9Z,12Z)/22:5(4Z,7Z,10Z,13Z,16Z)); CDP-DG(22:5(4Z,7Z,10Z,13Z,16Z)/18:1(11Z)); CL(18:2(9Z,12Z)/22:5(4Z,7Z,10Z,13Z,16Z)/22:5(4Z,7Z,10Z,13Z,16Z)/18:1(11Z)); Coenzyme A; Cytidine monophosphate; Cytidine triphosphate; Dihydroxyacetone phosphate; Glycerol 3-phosphate; Hydrogen Ion; LPA(18:2(9Z,12Z)/0:0); Linoleoyl-CoA; NAD; NADH; Osbondoyl-CoA; PA(18:2(9Z,12Z)/22:5(4Z,7Z,10Z,13Z,16Z)); PG(18:2(9Z,12Z)/22:5(4Z,7Z,10Z,13Z,16Z)); PGP(18:2(9Z,12Z)/22:5(4Z,7Z,10Z,13Z,16Z)); Phosphate; Pyrophosphate; Water

Reactions:
1. NADH + Dihydroxyacetone phosphate + Hydrogen Ion => NAD + Glycerol 3-phosphate; catalyst: Glycerol-3-phosphate dehydrogenase [NAD(+)], cytoplasmic (GPD1)
2. Linoleoyl-CoA + Glycerol 3-phosphate => Coenzyme A + LPA(18:2(9Z,12Z)/0:0); catalyst: Dihydroxyacetone phosphate acyltransferase (GNPAT)
3. Osbondoyl-CoA + LPA(18:2(9Z,12Z)/0:0) => Coenzyme A + PA(18:2(9Z,12Z)/22:5(4Z,7Z,10Z,13Z,16Z)); catalyst: 1-acyl-sn-glycerol-3-phosphate acyltransferase delta (AGPAT4)
4. Transport: PA(18:2(9Z,12Z)/22:5(4Z,7Z,10Z,13Z,16Z)) [Mitochondrial Outer Membrane] => PA(18:2(9Z,12Z)/22:5(4Z,7Z,10Z,13Z,16Z)) [Mitochondrial Inner Membrane]
5. PA(18:2(9Z,12Z)/22:5(4Z,7Z,10Z,13Z,16Z)) + Cytidine triphosphate => CDP-DG(18:2(9Z,12Z)/22:5(4Z,7Z,10Z,13Z,16Z)) + Pyrophosphate; catalyst: Phosphatidate cytidylyltransferase 2 (CDS2); EC 2.7.7.41
6. CDP-DG(18:2(9Z,12Z)/22:5(4Z,7Z,10Z,13Z,16Z)) + Glycerol 3-phosphate => Cytidine monophosphate + PGP(18:2(9Z,12Z)/22:5(4Z,7Z,10Z,13Z,16Z)); catalyst: CDP-diacylglycerol--glycerol-3-phosphate 3-phosphatidyltransferase, mitochondrial (PGS1); EC 2.7.8.5
7. Water + PGP(18:2(9Z,12Z)/22:5(4Z,7Z,10Z,13Z,16Z)) => PG(18:2(9Z,12Z)/22:5(4Z,7Z,10Z,13Z,16Z)) + Phosphate; catalyst: Protein tyrosine phosphatase, mitochondrial 1 (PTPMT1)
8. PG(18:2(9Z,12Z)/22:5(4Z,7Z,10Z,13Z,16Z)) + CDP-DG(22:5(4Z,7Z,10Z,13Z,16Z)/18:1(11Z)) => Cytidine monophosphate + CL(18:2(9Z,12Z)/22:5(4Z,7Z,10Z,13Z,16Z)/22:5(4Z,7Z,10Z,13Z,16Z)/18:1(11Z)); catalyst: CRLS1 protein (CRLS1)

Linked pathways:
Glycolysis via Dihydroxyacetone phosphate